One subsystem of GCA_000297775.1 (dienerlab/2026_strain_course), a genome-scale metabolic model of an organism or community that the file does not name: 3 reactions and 1 gene.

- S-Adenosyl-L-methionine + Demethylphylloquinone → H+ + S-Adenosyl-homocysteine + Vitamin K1 in the cytosol. rxn04674 (EC 2.1.1.163), encoded by JH815514_1_283.
- S-Adenosyl-L-methionine + 2-Demethylmenaquinol 8 → H+ + S-Adenosyl-homocysteine + Menaquinol 8 in the cytosol. S-adenosylmethione:2-demthylmenaquinole methyltransferase (menaquinone 8) (EC 2.1.1.163), encoded by JH815514_1_283.
- S-Adenosyl-L-methionine + 2-[(2E,6E,10E,14E,18E)-3,7,11,15,19,23-hexamethyltetracosa-2,6,10,14,18,22-hexaen-1-yl]naphthalene-1,4-diol → H+ + S-Adenosyl-homocysteine + Menaquinol6 in the cytosol. RXN-9220 (EC 2.1.1.163), encoded by JH815514_1_283.

Subsystem: menaquinol-6 biosynthesis